One subsystem of Penicillium flavigenum (RamanLab/Metabolic-Modelling-of-the-ISS-Microbiome), a genome-scale metabolic model of Penicillium flavigenum: 3 reactions and 4 genes.
The model file names no subsystems; reactions are grouped by the subsystem or pathway that their identifiers have in BiGG, VMH, KEGG or MetaCyc, so a group may be only a fragment of its pathway.

1. (2S,3S)-3-hydroxy-2-methylbutanoyl-CoA hydro-liase
   H2O + 2-methylcrotonoyl-CoA → 2-methyl-3-hydroxy-butyryl-CoA  (m0)
   Genes: PENFLA_c005G10395

2. 3-Hydroxy-2-methylpropanoate:NAD+ oxidoreductase, EC 1.1.1.31
   3-Hydroxyisobutyrate + NAD ⇌ 3-Oxo-2-methylpropanoate + NADH  (m0)
   Genes: PENFLA_c012G07447

3. 2-Methyl-3-oxopropanoate:NAD+ oxidoreductase (CoA-propanoylating), EC 1.2.1.27
   CoA + 3-Oxo-2-methylpropanoate + NAD → CO2 + NADH + Propionyl-CoA  (m0)
   Genes: PENFLA_c030G05036 and PENFLA_c019G07158

Genes: PENFLA_c030G05036, PENFLA_c019G07158, PENFLA_c005G10395, PENFLA_c012G07447

Subsystem: Valine, leucine, and isoleucine metabolism